One subsystem of AGORA2 Streptococcus mutans KK23, a genome-scale metabolic model of Streptococcus mutans KK23, version 2.01: 13 reactions and 14 genes.

1. ATP:Sedoheptulose 1-Phosphotransferase, EC 2.7.1.3
   Sedoheptulose + ATP <-> Sedoheptulose 1-phosphate + ADP + proton  (cytosol)
   Genes: D818_RS05420
   KEGG R03819

2. Phosphopentomutase, EC 5.4.2.-, 5.4.2.2, 5.4.2.7
   alpha-D-Ribose 1-phosphate <-> alpha-D-Ribose 5-phosphate  (cytosol)
   Genes: WP_002309291.1 or D818_RS02070
   MetaNetX MNXR103115

3. Phosphoribosylpyrophosphate Synthetase, EC 2.7.6.1
   ATP + alpha-D-Ribose 5-phosphate <-> AMP + proton + 5-Phospho-alpha-D-ribose 1-diphosphate  (cytosol)
   Genes: D818_RS04990 or D818_RS00165
   MetaNetX MNXR103215

4. Ribose-5-Phosphate Isomerase, EC 5.3.1.6
   alpha-D-Ribose 5-phosphate <-> D-ribulose 5-phosphate(2-)  (cytosol)
   Genes: 1257039.3.406_39.peg
   MetaNetX MNXR104084

5. Ribulose 5-Phosphate 3-Epimerase, EC 5.1.3.1
   D-ribulose 5-phosphate(2-) <-> D-xylulose 5-phosphate(2-)  (cytosol)
   Genes: (D818_RS01465 or WP_002270334.1) or (D818_RS06300 or WP_002308641.1)
   KEGG R01529; MetaNetX MNXR104083

6. Transketolase, EC 2.2.1.1
   alpha-D-Ribose 5-phosphate + D-xylulose 5-phosphate(2-) <-> Glyceraldehyde 3-phosphate + Sedoheptulose 7-phosphate  (cytosol)
   Genes: 1257039.3.218_42.peg
   MetaNetX MNXR104868

7. 2-Deoxy-D-ribose-5-phosphate acetaldehyde-lyase, EC 4.1.2.4
   2-deoxy-D-ribose 5-phosphate(2-) <-> Acetaldehyde + Glyceraldehyde 3-phosphate  (cytosol)
   Genes: D818_RS05405
   MetaNetX MNXR50871

8. Transketolase, EC 2.2.1.1
   D-Erythrose 4-phosphate + D-xylulose 5-phosphate(2-) <-> D-Fructose 6-phosphate + Glyceraldehyde 3-phosphate  (cytosol)
   Genes: 1257039.3.218_42.peg
   KEGG R01830; MetaNetX MNXR104869

9. ATPSedoheptulose 7-phosphate 1-phosphotransferase, EC 2.7.1.11
   ATP + Sedoheptulose 7-phosphate -> ADP + proton + Sedoheptulose 1,7-bisphosphate  (cytosol)
   Genes: D818_RS05715
   MetaNetX MNXR4174

10. Sedoheptulose 1,7-bisphosphate D-glyceraldehyde-3-phosphate-lyase, EC 4.1.2.13
   Sedoheptulose 1,7-bisphosphate <-> Dihydroxyacetone phosphate + D-Erythrose 4-phosphate  (cytosol)
   Genes: D818_RS00525
   MetaNetX MNXR2186

11. Xylitol Dehydrogenase (D-Xyulose-Forming), EC 1.1.1.9
   Nicotinamide adenine dinucleotide + xylitol <-> proton + Nicotinamide adenine dinucleotide - reduced + D-xylulose  (cytosol)
   MetaNetX MNXR84426

12. Xylulokinase, EC 2.7.1.17
   ATP + D-xylulose -> ADP + proton + D-xylulose 5-phosphate(2-)  (cytosol)
   KEGG R01639; MetaNetX MNXR105255

13. 2-Deoxy-D-Ribose 1-Phosphate 1, 5-Phosphomutase Ec:5.4.2.7
   2-Deoxy-D-ribose 1-phosphate <-> 2-deoxy-D-ribose 5-phosphate(2-)  (cytosol)
   Genes: WP_002309291.1 or D818_RS02070
   MetaNetX MNXR4396

Genes: D818_RS05405, D818_RS00525, D818_RS05420, D818_RS05715, WP_002309291.1, D818_RS02070, D818_RS04990, D818_RS00165, D818_RS01465, WP_002270334.1, D818_RS06300, WP_002308641.1, 1257039.3.406_39.peg, 1257039.3.218_42.peg

Subsystem: Pentose phosphate pathway